Lactobacillus rhamnosus LR231 (Tjmoutinho/Lactobacillus): Valine, leucine and isoleucine degradation
Organism: Lacticaseibacillus rhamnosus
4 reactions and 2 genes.
The model file names no subsystems; reactions are grouped by the subsystem or pathway that their identifiers have in BiGG, VMH, KEGG or MetaCyc, so a group may be only a fragment of its pathway.

1. L-Isoleucine:2-oxoglutarate aminotransferase, EC 2.6.1.42
   2-Oxoglutarate + L-Isoleucine <=> L-Glutamate + 3MOP  (cytosol)
   Genes: 1408205_._4_._peg_._1768

2. L-Valine:2-oxoglutarate aminotransferase, EC 2.6.1.42, 2.6.1.6
   2-Oxoglutarate + L-Valine <=> L-Glutamate + 3-Methyl-2-oxobutanoate  (cytosol)
   Genes: 1408205_._4_._peg_._1768

3. L-Leucine:2-oxoglutarate aminotransferase, EC 2.6.1.42, 2.6.1.6, 2.6.1.67
   2-Oxoglutarate + L-Leucine <=> L-Glutamate + 4MOP  (cytosol)
   Genes: 1408205_._4_._peg_._1768

4. acetyl-CoA:propanoyl-CoA 2-C-acetyltransferase, EC 2.3.1.16, 2.3.1.9
   Acetyl-CoA + Propionyl-CoA <=> CoA + 2-Methylacetoacetyl-CoA  (cytosol)
   Genes: 1408205_._4_._peg_._1607